374_genome (pavan-kumar-s/community_modelling): ceramide and sphingolipid recycling and degradation (yeast)
Organism: an organism or community that the file does not name
25 reactions and 1 gene.

reaction | equation | compartment | EC | gene rule | PMID
rxn00196_c0: 2,5-dioxopentanoate:NADP+ 5-oxidoreductase | H2O + NADP + 2,5-Dioxopentanoate <=> 2 H+ + 2-Oxoglutarate + NADPH | cytosol | 1.2.1.3, 1.1.1.70 | NODE_2_489665_488328 | -
rxn00506_c0: Acetaldehyde:NAD+ oxidoreductase | H2O + NAD + Acetaldehyde => 2 H+ + NADH + Acetate | cytosol | 1.2.1.3, 1.1.1.70 | NODE_2_489665_488328 | -
rxn00653_c0: 3-aminopropanal:NAD+ oxidoreductase | 2 H+ + NADH + beta-Alanine <=> H2O + NAD + 3-Aminopropanal | cytosol | 1.2.1.3, 1.1.1.70 | NODE_2_489665_488328 | -
rxn01286_c0: D-Glyceraldehyde:NAD+ oxidoreductase | H2O + NAD + D-Glyceraldehyde => 2 H+ + NADH + Glycerate | cytosol | 1.2.1.3, 1.1.1.70 | NODE_2_489665_488328 | -
rxn01459_c0: 4-Aminobutyraldehyde:NAD+ oxidoreductase | H2O + NADP + 4-Aminobutanal => 2 H+ + NADPH + GABA | cytosol | 1.2.1.3, 1.1.1.70 | NODE_2_489665_488328 | -
rxn01851_c0: 4-aminobutanal:NAD+ 1-oxidoreductase | H2O + NAD + 4-Aminobutanal => 2 H+ + NADH + GABA | cytosol | 1.2.1.3, 1.1.1.70 | NODE_2_489665_488328 | -
rxn01937_c0: Indole-3-acetaldehyde:NAD+ oxidoreductase | H2O + NAD + Indoleacetaldehyde <=> 2 H+ + NADH + Indoleacetate | cytosol | 1.2.1.3, 1.1.1.70 | NODE_2_489665_488328 | -
rxn02106_c0: 2-Propyn-1-al:NAD+ oxidoreductase | H2O + NAD + 2-Propyn-1-al <=> 2 H+ + NADH + Propynoate | cytosol | 1.2.1.3, 1.1.1.70 | NODE_2_489665_488328 | -
rxn02122_c0: D-Glucuronolactone:NAD+ oxidoreductase | 2 H2O + NAD + Glucurone => 3 H+ + NADH + D-Glucarate | cytosol | 1.2.1.3, 1.1.1.70 | NODE_2_489665_488328 | -
rxn02350_c0: 4-Trimethylammoniobutanal:NAD+ 1-oxidoreductase | H2O + NAD + 4-Trimethylammoniobutanal <=> 2 H+ + NADH + gamma-butyrobetaine | cytosol | 1.2.1.3, 1.1.1.70 | NODE_2_489665_488328 | -
rxn02364_c0: 3,4-Dihydroxyphenylacetaldehyde:NAD+ oxidoreductase | H2O + NAD + Protocatechuatealdehyde <=> 2 H+ + NADH + Homoprotocatechuate | cytosol | 1.2.1.3, 1.1.1.70 | NODE_2_489665_488328 | -
rxn02729_c0: (S)-Methylmalonate semialdehyde:NAD+ oxidoreductase | H2O + NAD + 3-Oxo-2-methylpropanoate <=> 2 H+ + NADH + Methylmalonate | cytosol | 1.2.1.3, 1.1.1.70 | NODE_2_489665_488328 | -
rxn02853_c0: Imidazole acetaldehyde:NAD+ oxidoreductase | H2O + NAD + Imidazole acetaldehyde <=> 2 H+ + NADH + 4-Imidazoleacetate | cytosol | 1.2.1.3, 1.1.1.70 | NODE_2_489665_488328 | -
rxn03106_c0: 3alpha,7alpha-Dihydroxy-5beta-cholestan-26-al:NAD+ oxidoreductase | H2O + NAD + 3alpha,7alpha-Dihydroxy-5beta-cholestan-26-al <=> 2 H+ + NADH + 3alpha,7alpha-Dihydroxy-5beta-cholestanate | cytosol | 1.2.1.3, 1.1.1.70 | NODE_2_489665_488328 | -
rxn03335_c0: 3,4-Dihydroxymandelaldehyde:NAD+ oxidoreductase | H2O + NAD + 3,4-Dihydroxymandelaldehyde <=> 2 H+ + NADH + Dihydroxymandelic acid | cytosol | 1.2.1.3, 1.1.1.70 | NODE_2_489665_488328 | -
rxn03343_c0: 3-Methoxy-4-hydroxyphenylglycolaldehyde:NAD+ oxidoreductase | H2O + NAD + 3-Methoxy-4-hydroxyphenylglycolaldehyde <=> 2 H+ + NADH + Vanillylmandelic acid | cytosol | 1.2.1.3, 1.1.1.70 | NODE_2_489665_488328 | -
rxn03354_c0: 5-Hydroxyindoleacetaldehyde:NAD+ oxidoreductase | H2O + NAD + 5-Hydroxyindoleacetaldehyde <=> 2 H+ + NADH + 5-Hydroxyindoleacetate | cytosol | 1.2.1.3, 1.1.1.70 | NODE_2_489665_488328 | -
rxn03423_c0: N4-Acetylaminobutanal:NAD+ oxidoreductase | H2O + NAD + N4-Acetylaminobutanal <=> 2 H+ + NADH + 4-Acetamidobutanoate | cytosol | 1.2.1.3, 1.1.1.70 | NODE_2_489665_488328 | -
rxn03598_c0: Chloroacetaldehyde:NAD+ oxidoreductase | H2O + NAD + 2-Chloroethanal <=> 2 H+ + NADH + Chloroacetic acid | cytosol | 1.2.1.3, 1.1.1.70 | NODE_2_489665_488328 | -
rxn04234_c0: Aldehyde:NAD+ oxidoreductase | H2O + NAD + Perillaldehyde <=> 2 H+ + NADH + Perillic acid | cytosol | 1.2.1.3, 1.1.1.70 | NODE_2_489665_488328 | -
rxn09975_c0: 1-octanal dehydrogenase (NAD+) | H2O + NAD + octanal <=> 2 H+ + NADH + octanoate | cytosol | 1.2.1.3, 1.1.1.70 | NODE_2_489665_488328 | -
rxn19124_c0: fatty aldehyde dehydrogenase | H2O + NAD + 1-Octanal <=> 2 H+ + NADH + octanoate | cytosol | 1.2.1.3, 1.1.1.70 | NODE_2_489665_488328 | -
rxn31363_c0: aldehyde dehydrogenase, putative / antiquitin, putative | H2O + NADP + Acetaldehyde => 2 H+ + NADPH + Acetate | cytosol | 1.2.1.3, 1.1.1.70 | NODE_2_489665_488328 | -
rxn33160_c0: 3-Butyn-1-al:NAD+ oxidoreductase | H2O + NAD + 3-Butyn-1-al <=> 2 H+ + NADH + 3-Butynoate | cytosol | 1.2.1.3, 1.1.1.70 | NODE_2_489665_488328 | -
rxn38862_c0: ALDEHYDE DEHYDROGENASE | H2O + NAD + 2-Oxopropanal => 2 H+ + NADH + Pyruvate | cytosol | 1.2.1.3, 1.1.1.70 | NODE_2_489665_488328 | -